One subsystem of Lactobacillus frumenti DSM 13145 (Tjmoutinho/Lactobacillus), a genome-scale metabolic model of Limosilactobacillus frumenti DSM 13145: 13 reactions and 9 genes.
The model file names no subsystems; reactions are grouped by the subsystem or pathway that their identifiers have in BiGG, VMH, KEGG or MetaCyc, so a group may be only a fragment of its pathway.

1. ATP:L-glutamate 5-phosphotransferase, EC 2.7.2.11
   ATP + L-Glutamate ⇌ ADP + L-Glutamyl 5-phosphate  (cytosol)
   Genes: 1423746_._3_._peg_._93

2. L-glutamate-5-semialdehyde:NADP+ 5-oxidoreductase (phosphorylating), EC 1.2.1.41
   NADPH + H+ + L-Glutamyl 5-phosphate → NADP + Phosphate + L-Glutamate5-semialdehyde  (cytosol)
   Genes: 1423746_._3_._peg_._91 or 1423746_._3_._peg_._92

3. L-glutamate 5-semialdehyde dehydratase (spontaneous)
   L-Glutamate5-semialdehyde → H2O + H+ + 1-Pyrroline-5-carboxylate  (cytosol)

4. L-Proline:NADP+ 5-oxidoreductase, EC 1.5.1.2
   NADP + L-Proline ⇌ NADPH + 2 H+ + 1-Pyrroline-5-carboxylate  (cytosol)
   Genes: 1423746_._3_._peg_._202

5. L-Proline:NAD+ 5-oxidoreductase, EC 1.5.1.2
   NAD + L-Proline ⇌ NADH + 2 H+ + 1-Pyrroline-5-carboxylate  (cytosol)
   Genes: 1423746_._3_._peg_._202

6. L-ornithine carboxy-lyase (putrescine-forming), EC 4.1.1.17
   Ornithine + H+ → CO2 + Putrescine  (cytosol)
   Genes: 1423746_._3_._peg_._930

7. gamma-glutamyl-gamma aminobutyric acid dehydrogenase, EC 1.2.1.-
   H2O + NADP + gamma-glutamyl-gamma-butyraldehyde → NADPH + 2 H+ + gamma-Glutamyl-GABA  (cytosol)
   Genes: 1423746_._3_._peg_._924

8. L-Arginine iminohydrolase, EC 3.5.3.6
   H2O + L-Arginine → NH3 + Citrulline  (cytosol)
   Genes: 1423746_._3_._peg_._1687 or 1423746_._3_._peg_._1687

9. 4-Guanidinobutanoate amidinohydrolase, EC 3.5.3.7
   H2O + 4-Guanidinobutanoate ⇌ Urea + GABA  (cytosol)
   Genes: 1423746_._3_._peg_._1569

10. 4-aminobutanal:NAD+ 1-oxidoreductase, EC 1.2.1.-, 1.2.1.19, 1.2.1.3
   H2O + NAD + 4-Aminobutanal → NADH + 2 H+ + GABA  (cytosol)
   Genes: 1423746_._3_._peg_._924

11. rxn05126, EC 1.2.1.-
   H2O + NAD + gamma-glutamyl-gamma-butyraldehyde → NADH + 2 H+ + gamma-Glutamyl-GABA  (cytosol)
   Genes: 1423746_._3_._peg_._924

12. N2-succinyl-L-arginine iminohydrolase (decarboxylating), EC 2.6.1.69, 3.5.3.23
   2 H2O + 2 H+ + N2-Succinyl-L-arginine → CO2 + 2 NH3 + N2-Succinyl-L-ornithine  (cytosol)
   Genes: 1423746_._3_._peg_._1687

13. Carbamoyl-phosphate:L-ornithine carbamoyltransferase, EC 2.1.3.3
   Ornithine + Carbamoylphosphate → Phosphate + H+ + Citrulline  (cytosol)
   Genes: 1423746_._3_._peg_._1273

Subsystem: Arginine and proline metabolism